Lysine biosynthesis in Levilactobacillus zymae DSM 19395
Subsystem of Lactobacillus zymae DSM 19395 (Tjmoutinho/Lactobacillus), a genome-scale metabolic model of Levilactobacillus zymae DSM 19395. It holds 7 reactions and 4 genes.
The model file names no subsystems; reactions are grouped by the subsystem or pathway that their identifiers have in BiGG, VMH, KEGG or MetaCyc, so a group may be only a fragment of its pathway.

1. N6-Acetyl-LL-2,6-diaminoheptanedioate amidohydrolase (rxn01972_c), EC 3.5.1.47
   H2O + N-acetyl-LL-2,6-diaminopimelate <-> Acetate + LL-2,6-Diaminopimelate  (cytosol)
   Genes: 1423817_._3_._peg_._933

2. LL-2,6-Diaminoheptanedioate 2-epimerase (rxn01974_c), EC 5.1.1.7
   LL-2,6-Diaminopimelate <-> meso-2,6-Diaminopimelate  (cytosol)
   Genes: 1423817_._3_._peg_._937

3. meso-2,6-diaminoheptanedioate carboxy-lyase (L-lysine-forming) (rxn00313_c), EC 4.1.1.20
   H+ + meso-2,6-Diaminopimelate <-> CO2 + L-Lysine  (cytosol)
   Genes: 1423817_._3_._peg_._935

4. UDP-N-acetylmuramoyl-L-alanyl-D-glutamate:(L)-meso-2,6-diaminoheptanedioate gamma-ligase (ADP-forming) (rxn02011_c), EC 6.3.2.13
   ATP + meso-2,6-Diaminopimelate + UDP-N-acetylmuramoyl-L-alanyl-D-glutamate -> ADP + Phosphate + H+ + UDP-N-acetylmuramoyl-L-alanyl-D-gamma-glutamyl-meso-2-6-diaminopimelate  (cytosol)

5. UDP-N-acetylmuramoyl-L-alanyl-D-glutamyl-meso-2,6-diaminoheptanedioate:D-alanyl-D-alanine ligase(ADP-forming) (rxn03164_c), EC 6.3.2.10, 6.3.2.15
   ATP + Ala-Ala + UDP-N-acetylmuramoyl-L-alanyl-D-gamma-glutamyl-meso-2-6-diaminopimelate -> ADP + Phosphate + H+ + UDP-N-acetylmuramoyl-L-alanyl-D-glutamyl-6-carboxy-L-lysyl-D-alanyl- D-alanine  (cytosol)

6. rxn03012 (rxn03012_c), EC 3.5.99.-
   L-2-Amino-6-oxopimelate -> H2O + H+ + tetrahydrodipicolinate  (cytosol)

7. Acetyl-CoA:L-2,3,4,5-tetrahydrodipicolinate N2-acetyltransferase (rxn03030_c), EC 2.3.1.89
   H2O + Acetyl-CoA + tetrahydrodipicolinate <-> CoA + L-2-Acetamido-6-oxopimelate  (cytosol)
   Genes: 1423817_._3_._peg_._934